One subsystem of EMBL GEMs Eubacterium limosum ATCC 8486, a genome-scale metabolic model of Eubacterium limosum ATCC 8486: 7 reactions and 12 genes.
The model file names no subsystems; reactions are grouped by the subsystem or pathway that their identifiers have in BiGG, VMH, KEGG or MetaCyc, so a group may be only a fragment of its pathway.

reaction | equation | compartment | EC | gene rule | PMID
Alanine racemase | L-Alanine ⇌ D-Alanine | cytosol | 5.1.1.1 | alr | -
L-alanine transaminase | 2-Oxoglutarate + L-Alanine ⇌ L-Glutamate + Pyruvate | cytosol | 2.6.1.2 | B2M23_RS04450 or B2M23_RS13120 or pdxR or B2M23_RS04060 | -
Aspartate transaminase | 2-Oxoglutarate + L-Aspartate ⇌ L-Glutamate + Oxaloacetate | cytosol | 2.6.1.1 | B2M23_RS13680 or phnW or B2M23_RS04060 or B2M23_RS15625 | -
L-asparaginase | L-Asparagine + H2O → L-Aspartate + Ammonium | cytosol | 3.5.1.38 | B2M23_RS01850 | -
Asparagine synthase (glutamine-hydrolysing) | L-Aspartate + ATP + L-Glutamine + H2O → AMP + L-Asparagine + L-Glutamate + H+ + Diphosphate | cytosol | 6.3.5.4 | WP_081571230.1 | -
L-aspartate oxidase | L-Aspartate + H2O + O2 → Hydrogen peroxide + Ammonium + Oxaloacetate | cytosol | 1.4.3.2 | B2M23_RS13985 | -
L-aspartase | L-Aspartate → Fumarate + Ammonium | cytosol | 4.3.1.1 | B2M23_RS02510 | -

Genes: alr, B2M23_RS04450, B2M23_RS13120, pdxR, B2M23_RS04060, B2M23_RS01850, WP_081571230.1, B2M23_RS13985, B2M23_RS02510, B2M23_RS13680, phnW, B2M23_RS15625

Subsystem: Alanine and Aspartate Metabolism